1262736.0 (lanl/friendlyNets): Valine, leucine and isoleucine biosynthesis
Organism: Bacteroides sp. CAG:144
12 reactions and 8 genes.
The model file names no subsystems; reactions are grouped by the subsystem or pathway that their identifiers have in BiGG, VMH, KEGG or MetaCyc, so a group may be only a fragment of its pathway.

1. acetyl-CoA:3-methyl-2-oxobutanoate C-acetyltransferase (thioester-hydrolysing, carboxymethyl-forming) (rxn00902_c0), EC 2.3.3.13, 4.1.3.12
   H2O + Acetyl-CoA + 3-Methyl-2-oxobutanoate => 2-Isopropylmalate + CoA + H+  (cytosol)
   Genes: CDA22686.1

2. 2-Isopropylmalate hydro-lyase (rxn02789_c0), EC 4.2.1.33
   2-Isopropylmalate <=> H2O + 2-Isopropylmaleate  (cytosol)
   Genes: CDA22685.1 or CDA22685.1

3. 3-Isopropylmalate hydro-lyase (rxn02811_c0), EC 4.2.1.33
   3-Isopropylmalate <=> 2-Isopropylmaleate + H2O  (cytosol)
   Genes: CDA22685.1 or CDA22685.1

4. (R)-2,3-Dihydroxy-3-methylpentanoate:NADP+ oxidoreductase (isomerizing) (rxn03435_c0), EC 1.1.1.86
   2,3-Dihydroxy-3-methylvalerate + NADP <=> (R)-3-Hydroxy-3-methyl-2-oxopentanoate + NADPH + H+  (cytosol)
   Genes: CDA21233.1

5. 3-Isopropylmalate:NAD+ oxidoreductase (rxn03062_c0), EC 1.1.1.85
   NAD + 3-Isopropylmalate <=> 2-isopropyl-3-oxosuccinate + NADH + H+  (cytosol)
   Genes: CDA22683.1

6. 2-Oxo-4-methyl-3-carboxypentanoate decarboxylation (rxn01208_c0)
   H+ + 2-isopropyl-3-oxosuccinate => CO2 + 4MOP  (cytosol)

7. (R)-2,3-Dihydroxy-3-methylpentanoate hydro-lyase (rxn03437_c0), EC 4.2.1.9
   2,3-Dihydroxy-3-methylvalerate => H2O + 3MOP  (cytosol)
   Genes: CDA21229.1

8. (2R,3S)-3-methylmalate:NAD+ oxidoreductase (rxn00735_c0), EC 1.1.1.85
   NADH + CO2 + 2-Oxobutyrate <=> D-erythro-3-Methylmalate + NAD  (cytosol)
   Genes: CDA22683.1

9. (R)-2,3-Dihydroxy-3-methylbutanoate:NADP+ oxidoreductase (isomerizing) (rxn03068_c0), EC 1.1.1.86
   NADP + 2,3-Dihydroxy-isovalerate <=> 2-Oxo-3-hydroxyisovalerate + NADPH + H+  (cytosol)
   Genes: CDA21233.1

10. rxn05109 (rxn05109_c0), EC 2.3.1.182
   H2O + Pyruvate + Acetyl-CoA => D-Citramalate + CoA + H+  (cytosol)
   Genes: CDA22684.1

11. pyruvate:2-oxobutanoate acetaldehydetransferase (decarboxylating) (rxn08043_c0), EC 2.2.1.6
   Pyruvate + H+ + 2-Oxobutyrate => 2-Aceto-2-hydroxybutanoate + CO2  (cytosol)
   Genes: CDA21230.1 or CDA21231.1

12. (S)-2-Aceto-2-hydroxybutanoate:NADP+ oxidoreductase (isomerizing) (rxn03436_c0), EC 1.1.1.86, 5.4.99.3
   2-Aceto-2-hydroxybutanoate => (R)-3-Hydroxy-3-methyl-2-oxopentanoate  (cytosol)